Heme synthesis in Bacillus cereus VD022
Subsystem of AGORA2 Bacillus cereus VD022, a genome-scale metabolic model of Bacillus cereus VD022, version 2.01. It holds 10 reactions and 16 genes.

1. glutamate-1-semialdehyde aminotransferase, EC 5.4.3.8
   L-Glutamate 1-semialdehyde ⇌ 5-Amino-4-oxopentanoate  (cytosol)
   Genes: IC1_RS24690 or IC1_RS02115

2. Porphobilinogen Synthase, EC 4.2.1.24
   2 5-Amino-4-oxopentanoate → 2 H2O + H+ + Porphobilinogen  (cytosol)
   Genes: IC1_RS02110

3. Hydroxymethylbilane Synthase, EC 2.5.1.61, 4.3.1.8
   H2O + 4 Porphobilinogen → Hydroxymethylbilane + 4 Ammonium  (cytosol)
   Genes: IC1_RS02100

4. Uroporphyrinogen-Iii Synthase, EC 4.2.1.75
   Hydroxymethylbilane → H2O + Uroporphyrinogen III  (cytosol)
   Genes: (IC1_RS02105 or IC1_RS20595 or WP_000992324.1) or (WP_000598120.1 or IC1_RS13060)

5. Uroporphyrinogen Decarboxylase (Uroporphyrinogen Iii), EC 4.1.1.37
   4 H+ + Uroporphyrinogen III → 4 CO2 + Coproporphyrinogen III  (cytosol)
   Genes: IC1_RS15520

6. Coproporphyrinogen Oxidase (O2 Required), EC 1.3.3.3
   Coproporphyrinogen III + 2 H+ + O2 → 2 CO2 + 2 H2O + Protoporphyrinogen IX  (cytosol)
   Genes: IC1_RS03110

7. protoporphyrin hydrolase, EC 1.3.3.4
   3 O2 + 2 Protoporphyrinogen IX → 6 H2O + 2 Protoporphyrin  (cytosol)
   Genes: IC1_RS15530 or IC1_RS12775

8. Ferrochelatase, Cytosol
   Fe2+ + Protoporphyrin → 2 H+ + Protoheme  (cytosol)
   Genes: IC1_RS15850 or IC1_RS15525

9. Heme O synthase, EC 2.5.1.-
   Farnesyl diphosphate + H2O + Protoheme → Heme O + Diphosphate  (cytosol)
   Genes: IC1_RS04960

10. uroporphyrinogen decarboxylase (uroporphyrinogen I), EC 4.1.1.37
   UroporphyrinogenI + 4 H+ → 4 CO2 + Coproporphyrinogen I  (cytosol)
   Genes: IC1_RS15520

Genes: IC1_RS03110, IC1_RS15850, IC1_RS15525, IC1_RS24690, IC1_RS02115, IC1_RS04960, IC1_RS02100, IC1_RS02110, IC1_RS15530, IC1_RS12775, IC1_RS02105, IC1_RS20595, WP_000992324.1, WP_000598120.1, IC1_RS13060, IC1_RS15520